One subsystem of Reference model bsub, a genome-scale metabolic model of Bacillus subtilis subsp. subtilis str. 168: 244 reactions and 232 genes (part 2 of 2).

- Guanine [extra_organism] + H [extra_organism] -> Guanine [cytosol] + H [cytosol]. guanine transport in via proton symport, encoded by BG12811 or BG13864.
- H2O [extra_organism] <-> H2O [cytosol]. H2O transport via diffusion, no gene assigned.
- ATP [cytosol] + H2O [cytosol] + hexanesulfonate [extra_organism] -> ADP [cytosol] + H [cytosol] + hexanesulfonate [cytosol] + Phosphate [cytosol]. hexanesulfonate transport via ABC system, encoded by BG10656 and BG12232 and BG10657.
- Mercury charged 2 [extra_organism] <-> Mercury charged 2 [cytosol]. mercury transport, encoded by BG14107.
- H [extra_organism] + L Histidine [extra_organism] -> H [cytosol] + L Histidine [cytosol]. L histidine transport in via proton symport, encoded by BG11101 or BG12750.
- H [extra_organism] + Hydroquinone [extra_organism] <-> H [cytosol] + Hydroquinone [cytosol]. hydroquinone transport inout via proton symport, no gene assigned.
- H [extra_organism] + Hypoxanthine [extra_organism] -> H [cytosol] + Hypoxanthine [cytosol]. hypoxanthine transport in via proton symport, encoded by BG12811 or BG13864.
- H [extra_organism] + Isocitrate [extra_organism] <-> H [cytosol] + Isocitrate [cytosol]. isocitrate transport inout via proton symport, encoded by BG11832.
- H [extra_organism] + L Isoleucine [extra_organism] -> H [cytosol] + L Isoleucine [cytosol]. L isoleucine transport in via proton symport, encoded by BG11918 or (BG11915 and BG11916) or BG12573.
- H [extra_organism] + myo Inositol [extra_organism] -> H [cytosol] + myo Inositol [cytosol]. inositol transport in via proton symport, encoded by BG12802 or BG11122.
- H [extra_organism] + Inosine [extra_organism] <-> H [cytosol] + Inosine [cytosol]. inosine transport in via proton symport reversible, encoded by BG12548.
- ATP [cytosol] + H2O [cytosol] + Isethionate [extra_organism] -> ADP [cytosol] + H [cytosol] + Isethionate [cytosol] + Phosphate [cytosol]. Isethionate transport via ABC system, encoded by BG10656 and BG12232 and BG10657.
- ATP [cytosol] + H2O [cytosol] + Lanthionine [extra_organism] -> ADP [cytosol] + H [cytosol] + Lanthionine [cytosol] + Phosphate [cytosol]. lanthionine transport via ABC system, no gene assigned.
- ATP [cytosol] + H2O [cytosol] + Lactose [extra_organism] -> ADP [cytosol] + H [cytosol] + Lactose [cytosol] + Phosphate [cytosol]. Lactose transport out via ABC system, encoded by BG12849 and BG12850 and BG12851.
- ATP [cytosol] + H2O [cytosol] + L Cysteate [extra_organism] -> L Cysteate [cytosol] + ADP [cytosol] + H [cytosol] + Phosphate [cytosol]. cysteate transport via ABC system, encoded by BG10656 and BG12232 and BG10657.
- H [extra_organism] + L Leucine [extra_organism] <-> H [cytosol] + L Leucine [cytosol]. L leucine transport inout via proton symport, encoded by (BG11915 and BG11916) or BG12573 or BG11918.
- ATP [cytosol] + H2O [cytosol] + Lipoate [extra_organism] -> ADP [cytosol] + H [cytosol] + Lipoate [cytosol] + Phosphate [cytosol]. lipoic acid transport via ABC system, no gene assigned.
- L Lysine [cytosol] + H [extra_organism] <-> H [cytosol] + L Lysine [extra_organism]. L lysine transport out via proton antiport reversible, encoded by BG13100.
- ATP [cytosol] + H2O [cytosol] + Maltotriose [extra_organism] -> ADP [cytosol] + H [cytosol] + Maltotriose [cytosol] + Phosphate [cytosol]. Maltotriose transport via ABC system (EC 3.6.3), no gene assigned.
- ATP [cytosol] + H2O [cytosol] + Maltose [extra_organism] -> ADP [cytosol] + H [cytosol] + Maltose [cytosol] + Phosphate [cytosol]. maltose transport via ABC system (EC 3.6.3.19), encoded by (BG12416 and BG12417 and BG12418) or (BG12436 and BG12437 and BG12438) or (BG12564 and BG12565 and BG12625).
- H [extra_organism] + D Malate [extra_organism] -> H [cytosol] + D Malate [cytosol]. D malate transport in via proton symport, no gene assigned.
- H [extra_organism] + L Malate [extra_organism] -> H [cytosol] + L Malate [cytosol]. L malate transport in via proton symport, encoded by BG12075 or BG12546 or BG12951.
- L Malate [extra_organism] + Sodium [extra_organism] -> L Malate [cytosol] + Sodium [cytosol]. Namalate symporter, encoded by BG12353.
- H [extra_organism] + D Mannose 1 phosphate [extra_organism] <-> H [cytosol] + D Mannose 1 phosphate [cytosol]. MAN1P transport inout via proton symport, no gene assigned.
- H [extra_organism] + D Mannose 6 phosphate [extra_organism] <-> H [cytosol] + D Mannose 6 phosphate [cytosol]. MAN6P transport inout via proton symport, no gene assigned.
- H [extra_organism] + D Mannose [extra_organism] -> H [cytosol] + D Mannose [cytosol]. D mannose transport in via proton symport, encoded by BG13075.
- H [extra_organism] + Melibiose [extra_organism] -> H [cytosol] + Melibiose [cytosol]. melibiose transport in via symport, no gene assigned.
- ATP [cytosol] + H2O [cytosol] + D Methionine [extra_organism] -> ADP [cytosol] + H [cytosol] + D Methionine [cytosol] + Phosphate [cytosol]. D methionine transport via ABC system, encoded by (BG13884 and BG13885 and BG13886 and BG13887 and BG12604) or (BG14013 and BG14014 and BG14015).
- ATP [cytosol] + H2O [cytosol] + L methionine R oxide [extra_organism] -> ADP [cytosol] + H [cytosol] + L methionine R oxide [cytosol] + Phosphate [cytosol]. L methionine R oxide transport via ABC system, encoded by (BG14013 and BG14014 and BG14015) or (BG13884 and BG13885 and BG13886 and BG13887 and BG12604).
- ATP [cytosol] + H2O [cytosol] + L Methionine S oxide [extra_organism] -> ADP [cytosol] + H [cytosol] + L Methionine S oxide [cytosol] + Phosphate [cytosol]. L methionine S oxide transport via ABC system, encoded by (BG14013 and BG14014 and BG14015) or (BG13884 and BG13885 and BG13886 and BG13887 and BG12604).
- ATP [cytosol] + H2O [cytosol] + Mn2 [extra_organism] -> ADP [cytosol] + H [cytosol] + Mn2 [cytosol] + Phosphate [cytosol]. manganese transport via ABC system (EC 3.6.3.35), encoded by BG13851 and BG13852 and BG13853 and BG13854.
- H [extra_organism] + Mn2 [extra_organism] -> H [cytosol] + Mn2 [cytosol]. manganese transport in via proton symport, encoded by BG12065.
- ATP [cytosol] + H2O [cytosol] + Molybdate [extra_organism] -> ADP [cytosol] + H [cytosol] + Molybdate [cytosol] + Phosphate [cytosol]. molybdate transport via ABC system (EC 3.6.3.29), encoded by BG14093 and BG14094 and BG14095.
- ATP [cytosol] + H2O [cytosol] + MOPS [extra_organism] -> ADP [cytosol] + H [cytosol] + MOPS [cytosol] + Phosphate [cytosol]. MOPS transport via ABC system, encoded by BG10656 and BG12232 and BG10657.
- ATP [cytosol] + H2O [cytosol] + Methanesulfonate [extra_organism] -> ADP [cytosol] + H [cytosol] + Methanesulfonate [cytosol] + Phosphate [cytosol]. methanesulfonate transport via ABC system, encoded by BG10656 and BG12232 and BG10657.
- Nicotinate [extra_organism] -> Nicotinate [cytosol]. Nicotinic acid uptake, no gene assigned.
- ATP [cytosol] + H2O [cytosol] + Sodium [cytosol] -> ADP [cytosol] + H [cytosol] + Phosphate [cytosol] + Sodium [extra_organism]. sodium transport out via ABC system (EC 3.6.3.15, 3.6.3.7), encoded by BG11338 and BG11339.
- Sodium [cytosol] + H [extra_organism] -> H [cytosol] + Sodium [extra_organism]. sodium transport out via proton antiport, encoded by BG12355 or BG12997 or BG12356 or BG12357 or BG12345 or BG14181 or BG12344 or BG12343 or BG13044 or BG14098 or BG13146.
- Ammonium [extra_organism] <-> Ammonium [cytosol]. ammonium transport via diffusion, encoded by BG10869.
- H [extra_organism] + Nitrate [extra_organism] -> H [cytosol] + Nitrate [cytosol]. nitrate transport in via proton symport, encoded by BG11093.
- O2 [extra_organism] <-> O2 [cytosol]. O2 transport in via diffusion, no gene assigned.
- H [extra_organism] + L Ornithine [extra_organism] -> H [cytosol] + L Ornithine [cytosol]. ornithine transport in via proton symport, encoded by BG14154.
- H [extra_organism] + Palatinose [extra_organism] -> H [cytosol] + Palatinose [cytosol]. Palatinose transport in via proton symport, no gene assigned.
- H [extra_organism] + Phosphoenolpyruvate [extra_organism] <-> H [cytosol] + Phosphoenolpyruvate [cytosol]. Phosphoenolpyruvate transport in via proton symport, no gene assigned.
- Phosphoenolpyruvate [cytosol] + N Acetyl D glucosamine [extra_organism] -> N Acetyl D glucosamine 6 phosphate [cytosol] + Pyruvate [cytosol]. N Acetyl D glucosamine transport via PEPPyr PTS, encoded by BG12941 and BG10200 and BG10201.
- H [extra_organism] + Pyruvate [extra_organism] <-> H [cytosol] + Pyruvate [cytosol]. pyruvate reversible transport via proton symport, no gene assigned.
- Phosphoenolpyruvate [cytosol] + Arbutin [extra_organism] -> Arbutin 6 phosphate [cytosol] + Pyruvate [cytosol]. arbutin transport via PEPPyr PTS, encoded by BG10934 and BG10200 and BG10201.
- Phosphoenolpyruvate [cytosol] + cellobiose [extra_organism] -> 6 Phospho beta D glucosyl 1 4 D glucose [cytosol] + Pyruvate [cytosol]. cellobiose transport via PEPPyr PTS, encoded by (BG10200 and BG10201 and BG10562) or (BG10200 and BG10201 and BG12190 and BG12191 and BG12192) or (BG11349 and BG11347 and BG11348 and BG10200 and BG10201).
- Phosphoenolpyruvate [cytosol] + D Fructose [extra_organism] -> D Fructose 1 phosphate [cytosol] + Pyruvate [cytosol]. D fructose transport via PEPPyr PTS, encoded by (BG10316 and BG10317 and BG10318 and BG10319 and BG10200 and BG10201) or (BG11938 and BG10200 and BG10201).
- Phosphoenolpyruvate [cytosol] + Galactitol [extra_organism] -> Galactitol 1 phosphate [cytosol] + Pyruvate [cytosol]. Galactitol transport via PEPPyr PTS, no gene assigned.
- Phosphoenolpyruvate [cytosol] + D Glucosamine [extra_organism] -> D Glucosamine 6 phosphate [cytosol] + Pyruvate [cytosol]. D glucosamine transport via PEPPyr PTS, encoded by BG11014 and BG10200 and BG10201.
- Phosphoenolpyruvate [cytosol] + D Glucose [extra_organism] -> D Glucose 6 phosphate [cytosol] + Pyruvate [cytosol]. D glucose transport via PEPPyr PTS, encoded by BG10198 and BG10200 and BG10201.
- Phosphoenolpyruvate [cytosol] + Maltose [extra_organism] -> Maltose 6 phosphate [cytosol] + Pyruvate [cytosol]. maltose transport via PEPPyr PTS, encoded by BG11848 and BG10200 and BG10201.
- Phosphoenolpyruvate [cytosol] + D Mannose [extra_organism] -> D Mannose 6 phosphate [cytosol] + Pyruvate [cytosol]. D mannose transport via PEPPyr PTS, encoded by BG13176 and BG10200 and BG10201.
- Phosphoenolpyruvate [cytosol] + D Mannitol [extra_organism] -> D Mannitol 1 phosphate [cytosol] + Pyruvate [cytosol]. mannitol transport via PEPPyr PTS, encoded by BG11215 and BG10200 and BG10201.
- Phosphoenolpyruvate [cytosol] + Salicin [extra_organism] -> Pyruvate [cytosol] + Salicin 6 phosphate [cytosol]. salicin transport via PEPPyr PTS, encoded by BG10934 and BG10200 and BG10201.
- Phosphoenolpyruvate [cytosol] + Sucrose [extra_organism] -> Pyruvate [cytosol] + Sucrose 6 phosphate [cytosol]. sucrose transport via PEPPyr PTS, encoded by (BG10200 and BG10201 and BG10595) or (BG10200 and BG10201 and BG11567).
- Phosphoenolpyruvate [cytosol] + Trehalose [extra_organism] -> Pyruvate [cytosol] + alpha alpha Trehalose 6 phosphate [cytosol]. trehalose transport via PEPPyr PTS (EC 2.7.1.69), encoded by BG10200 and BG10201 and BG11009.
- H [extra_organism] + L Phenylalanine [extra_organism] <-> H [cytosol] + L Phenylalanine [cytosol]. L phenylalanine transport inout via proton symport, no gene assigned.
- ATP [cytosol] + H2O [cytosol] + Phosphate [extra_organism] -> ADP [cytosol] + H [cytosol] + 2 Phosphate [cytosol]. phosphate transport via ABC system (EC 3.6.3.27), encoded by BG11377 and BG11378 and BG11379 and BG11376 and BG11375.
- H [extra_organism] + Phosphate [extra_organism] <-> H [cytosol] + Phosphate [cytosol]. phosphate transport inout via proton symporter, encoded by BG13226.
- 3 Sodium [extra_organism] + Phosphate [extra_organism] -> 3 Sodium [cytosol] + Phosphate [cytosol]. phosphate transport in via three Na symporter, encoded by BG11647.
- H [extra_organism] + R Pantothenate [extra_organism] <-> H [cytosol] + R Pantothenate [cytosol]. Pantothenate reversible transport via proton symport, encoded by BG10577.
- H [extra_organism] + Propionate [extra_organism] <-> H [cytosol] + Propionate [cytosol]. propionate transport inout via proton symport, no gene assigned.
- ATP [cytosol] + H2O [cytosol] + Diphosphate [extra_organism] -> ADP [cytosol] + H [cytosol] + Phosphate [cytosol] + Diphosphate [cytosol]. diphosphate transport in via ABC system, no gene assigned.
- H [extra_organism] + Urate [extra_organism] -> H [cytosol] + Urate [cytosol]. Uric acid permease, encoded by BG13985 or BG13984.
- ATP [cytosol] + H2O [cytosol] + proline betaine [extra_organism] -> ADP [cytosol] + H [cytosol] + Phosphate [cytosol] + proline betaine [cytosol]. proline betaine transport in via ABC system (EC 3.6.3.32), encoded by (BG11370 and BG11371 and BG11372) or (BG12637 and BG12638 and BG12639 and BG12640).
- H [extra_organism] + L Proline [extra_organism] -> H [cytosol] + L Proline [cytosol]. L proline transport in via proton symport, encoded by BG12641 or BG13891 or BG12013 or BG13535.
- H [extra_organism] + D O Phosphoserine [extra_organism] <-> H [cytosol] + D O Phosphoserine [cytosol]. D O Phosphoserine transport inout via proton symport, no gene assigned.
- H [extra_organism] + O Phospho L serine [extra_organism] <-> H [cytosol] + O Phospho L serine [cytosol]. O Phospho L serine transport in via proton symport, no gene assigned.
- ATP [cytosol] + H2O [cytosol] + Puromycin [cytosol] -> ADP [cytosol] + H [cytosol] + Phosphate [cytosol] + Puromycin [extra_organism]. Puromycin efflux via ABC system, encoded by BG12002.
- H [extra_organism] + Raffinose [extra_organism] -> H [cytosol] + Raffinose [cytosol]. Raffinose transport in via proton symport, no gene assigned.
- H [extra_organism] + Riboflavin [extra_organism] <-> H [cytosol] + Riboflavin [cytosol]. riboflavin transport inout via proton symport, no gene assigned.
- H [extra_organism] + L Rhamnose [extra_organism] -> H [cytosol] + L Rhamnose [cytosol]. L rhamnose transport via proton symport, no gene assigned.
- H [extra_organism] + D Sorbitol [extra_organism] -> H [cytosol] + D Sorbitol [cytosol]. D sorbitol transport in via proton symport, encoded by BG12795.
- H [extra_organism] + D Serine [extra_organism] <-> H [cytosol] + D Serine [cytosol]. D serine transport inout via proton symport, no gene assigned.
- H [extra_organism] + L Serine [extra_organism] -> H [cytosol] + L Serine [cytosol]. L serine transport in via proton symport, no gene assigned.
- H [extra_organism] + Sulfate [extra_organism] -> H [cytosol] + Sulfate [cytosol]. sulfate transport in via proton symport, encoded by BG11562 or BG13377 or BG12411.
- Spermidine [cytosol] + H [extra_organism] -> H [cytosol] + Spermidine [extra_organism]. spermidine transport out via proton antiport, encoded by BG10905.
- L Sorbose [extra_organism] <-> L Sorbose [cytosol]. L sorbose reversible transport, no gene assigned.
- H [extra_organism] + Succinate [extra_organism] <-> H [cytosol] + Succinate [cytosol]. succinate transporter inout via proton symport, encoded by BG12951 or BG12075.
- ATP [cytosol] + H2O [cytosol] + Sulfoacetate [extra_organism] -> ADP [cytosol] + H [cytosol] + Phosphate [cytosol] + Sulfoacetate [cytosol]. sulfoacetate transport via ABC system, encoded by BG10656 and BG12232 and BG10657.
- ATP [cytosol] + H2O [cytosol] + Taurine [extra_organism] -> ADP [cytosol] + H [cytosol] + Phosphate [cytosol] + Taurine [cytosol]. taurine transport via ABC system (EC 3.6.3.36), encoded by BG10656 and BG12232 and BG10657.
- ATP [cytosol] + H2O [cytosol] + Thioglycolate [extra_organism] -> ADP [cytosol] + H [cytosol] + Phosphate [cytosol] + Thioglycolate [cytosol]. thioglycolate transport via ABC system, no gene assigned.
- H [extra_organism] + Thymidine [extra_organism] -> H [cytosol] + Thymidine [cytosol]. thymidine transport in via proton symport, encoded by BG11150 or BG10984 or BG14047.
- H [extra_organism] + Thymine [extra_organism] <-> H [cytosol] + Thymine [cytosol]. thymine transport inout via proton symport, no gene assigned.
- H [extra_organism] + L Threonine [extra_organism] -> H [cytosol] + L Threonine [cytosol]. L threonine transport in via proton symport, no gene assigned.
- H [extra_organism] + Trimetaphosphate [extra_organism] <-> H [cytosol] + Trimetaphosphate [cytosol]. TMP transport inout via proton symport, no gene assigned.
- H [extra_organism] + L Tryptophan [extra_organism] -> H [cytosol] + L Tryptophan [cytosol]. L tryptophan transport in via proton symport, encoded by BG12983.
- H [extra_organism] + L Tyrosine [extra_organism] <-> H [cytosol] + L Tyrosine [cytosol]. L tyrosine transport inout via proton symport, no gene assigned.
- H [extra_organism] + UMP [extra_organism] <-> H [cytosol] + UMP [cytosol]. UMP transport in via proton symport, no gene assigned.
- H [extra_organism] + Uracil [extra_organism] <-> H [cytosol] + Uracil [cytosol]. uracil transport inout via proton symport, encoded by BG10992 or BG12492.
- Urea [extra_organism] <-> Urea [cytosol]. Urea transport via facilitate diffusion, no gene assigned.
- H [extra_organism] + Uridine [extra_organism] -> H [cytosol] + Uridine [cytosol]. uridine transport in via proton symport, encoded by BG10984 or BG14047 or BG11150.
- H [extra_organism] + L Valine [extra_organism] -> H [cytosol] + L Valine [cytosol]. L valine transport in via proton symport, encoded by BG11918 or (BG11915 and BG11916) or BG12573.
- H [extra_organism] + Xanthine [extra_organism] <-> H [cytosol] + Xanthine [cytosol]. xanthine transport inout via proton symport, encoded by BG11080.
- H [extra_organism] + Xanthosine [extra_organism] <-> H [cytosol] + Xanthosine [cytosol]. Xanthosine transport via proton symport, encoded by BG12548.
- H [extra_organism] + D Xylose [extra_organism] -> H [cytosol] + D Xylose [cytosol]. D xylose transport in via proton symport, encoded by BG11907.
- beta Alanine [extra_organism] + H [extra_organism] -> beta Alanine [cytosol] + H [cytosol]. beta Alanine transport in via proton symport, encoded by BG11328.
- ATP [cytosol] + H2O [cytosol] + R Acetoin [extra_organism] -> R Acetoin [cytosol] + ADP [cytosol] + H [cytosol] + Phosphate [cytosol]. acetoin transport via ABC system, encoded by BG13912 and BG13913 and BG13914 and BG13915 and BG13916.
- R Acetoin [cytosol] + ATP [cytosol] + H2O [cytosol] -> ADP [cytosol] + H [cytosol] + Phosphate [cytosol] + R Acetoin [extra_organism]. acetoin efflux via ABC system, encoded by BG13912 and BG13913 and BG13914 and BG13915 and BG13916.
- ATP [cytosol] + Calcium [cytosol] + H2O [cytosol] -> ADP [cytosol] + H [cytosol] + Phosphate [cytosol] + Calcium [extra_organism]. calcium efflux via ABC system (EC 3.6.3, 3.6.3.8), encoded by BG13384.
- Calcium [cytosol] + H [extra_organism] <-> H [cytosol] + Calcium [extra_organism]. calcium transport inout via proton antiporter, encoded by BG12922.
- Calcium [extra_organism] + Citrate [extra_organism] + H [extra_organism] -> Calcium [cytosol] + Citrate [cytosol] + H [cytosol]. citrate transport in via Ca complex, encoded by BG11832 or BG11146.
- Cadmium [cytosol] + H [extra_organism] + K [extra_organism] -> H [cytosol] + K [cytosol] + Cadmium [extra_organism]. cadminum transport out via antiport, encoded by BG11931.
- K [cytosol] + H [extra_organism] -> H [cytosol] + K [extra_organism]. potassium transport out via proton antiport, encoded by BG12356 or BG12343 or BG12355 or BG12357 or BG12345 or BG12344.
- H [extra_organism] + K [extra_organism] -> H [cytosol] + K [cytosol]. potassium irreversible transport via proton symporter, encoded by (BG13943 and BG13956) or (BG10991 and BG13275) or BG11980.
- K [extra_organism] <-> K [cytosol]. potassium transport via voltage gated ion channel, encoded by BG12369.
- Zinc [cytosol] + H [extra_organism] + K [extra_organism] -> H [cytosol] + K [cytosol] + Zinc [extra_organism]. zinc transport out via antiport, encoded by BG11931.
- Citrate [extra_organism] + H [extra_organism] + Zinc [extra_organism] -> Citrate [cytosol] + H [cytosol] + Zinc [cytosol]. citrate transport in via Zn complex, encoded by BG11832.
- ATP [cytosol] + H2O [cytosol] + Zinc [extra_organism] -> ADP [cytosol] + H [cytosol] + Phosphate [cytosol] + Zinc [cytosol]. zinc transport in via ABC system, encoded by BG12763 and BG12764 and BG12765.
- Citrate [extra_organism] + H [extra_organism] + Mg [extra_organism] -> Citrate [cytosol] + H [cytosol] + Mg [cytosol]. citrate transport in via Mg complex, encoded by BG11832.
- Mg [cytosol] <-> Mg [extra_organism]. magnesium transport inout via permease no H, encoded by BG13256 or BG12913 or BG11075.
- H [extra_organism] + Isocitrate [extra_organism] + Mg [extra_organism] -> H [cytosol] + Isocitrate [cytosol] + Mg [cytosol]. isocitrate transport in via Mg complex, encoded by BG11832.
- H [extra_organism] + L Lactate [extra_organism] <-> H [cytosol] + L Lactate [cytosol]. L lactate reversible transport via proton symport, encoded by BG12001 or BG11875.
- L Lactate [cytosol] + Sodium [cytosol] + 2 H [extra_organism] + L Malate [extra_organism] -> 2 H [cytosol] + L Malate [cytosol] + L Lactate [extra_organism] + Sodium [extra_organism]. malate HNa lactate antiporter, encoded by BG11763.
- ATP [cytosol] + H2O [cytosol] + L Methionine [extra_organism] -> ADP [cytosol] + H [cytosol] + L Methionine [cytosol] + Phosphate [cytosol]. L methionine transport via ABC system, encoded by (BG14013 and BG14014 and BG14015) or (BG13884 and BG13885 and BG13886 and BG13887 and BG12604).
- L Methionine [cytosol] + H [extra_organism] -> H [cytosol] + L Methionine [extra_organism]. L methionine transport out via proton antiport, no gene assigned.
- H [extra_organism] + Nitrite [extra_organism] -> H [cytosol] + Nitrite [cytosol]. nitrite transport in via proton symport, encoded by BG10594.
- Nitrite [cytosol] + H [extra_organism] -> H [cytosol] + Nitrite [extra_organism]. nitrite transport out via proton antiport, encoded by BG11342 or BG10594.
- ATP [cytosol] + H2O [cytosol] + D Ribose [extra_organism] -> ADP [cytosol] + H [cytosol] + Phosphate [cytosol] + D Ribose [cytosol]. D ribose transport via ABC system (EC 3.6.3.17), encoded by BG10879 and BG10881 and BG10880 and BG10878.
- ATP [cytosol] + H2O [cytosol] + D Ribose [cytosol] -> ADP [cytosol] + H [cytosol] + Phosphate [cytosol] + D Ribose [extra_organism]. D ribose transport out via ABC system, encoded by BG10879 and BG10881 and BG10880 and BG10878.

Subsystem: Transport